# Alanine, aspartate and glutamate metabolism - Dehalobacter sp. DCA
KEGG pathway ded00250
Organism: Dehalobacter sp. DCA (Prokaryotes > Bacteria > Clostridia > Dehalobacter)
Derived from the reference map by orthology, which does not show that the pathway is active here.
Class: Metabolism > Amino acid metabolism

## Reactions
- L-Glutamate <=> Ammonia + 2-Oxoglutarate. L-Glutamate + NADP+ + H2O <=> 2-Oxoglutarate + Ammonia + NADPH + H+ (R00248, EC 1.4.1.13, 1.4.1.4). Catalysed by glutamate dehydrogenase (NADP+): DHBDCA_p1648; glutamate synthase (NADPH) large chain: DHBDCA_p1647; glutamate synthase (NADPH) small chain: DHBDCA_p453, DHBDCA_p1646, DHBDCA_p2228.
- L-Glutamine + 2-Oxoglutarate => L-Glutamate. 2 L-Glutamate + NADP+ <=> L-Glutamine + 2-Oxoglutarate + NADPH + H+ (R00114, EC 1.4.1.13). Catalysed by glutamate synthase (NADPH) large chain: DHBDCA_p1647; glutamate synthase (NADPH) small chain: DHBDCA_p453, DHBDCA_p1646, DHBDCA_p2228.
- L-Glutamate => L-Glutamine. ATP + L-Glutamate + Ammonia <=> ADP + Orthophosphate + L-Glutamine (R00253, EC 6.3.1.2). Catalysed by glutamine synthetase: DHBDCA_p815, DHBDCA_p1677.
- L-Glutamine => Ammonia + L-Glutamate. L-Glutamine + H2O <=> L-Glutamate + Ammonia (R00256, EC 6.3.5.5). Catalysed by carbamoyl-phosphate synthase large subunit: DHBDCA_p2313, carB (DHBDCA_p2335), DHBDCA_p1078, DHBDCA_p1450; carbamoyl-phosphate synthase small subunit: carA (DHBDCA_p2336), DHBDCA_p1451.
- L-Glutamine => Carbamoyl phosphate. 2 ATP + L-Glutamine + HCO3- + H2O <=> 2 ADP + Orthophosphate + L-Glutamate + Carbamoyl phosphate (R00575, EC 6.3.5.5). Catalysed by carbamoyl-phosphate synthase large subunit: DHBDCA_p2313, carB, DHBDCA_p1078, DHBDCA_p1450; carbamoyl-phosphate synthase small subunit: carA, DHBDCA_p1451.
- 2-Oxoglutaramate => 2-Oxoglutarate. 2-Oxoglutaramate + H2O <=> 2-Oxoglutarate + Ammonia (R00269, EC 3.5.1.3). Catalysed by omega-amidase: DHBDCA_p699.
- L-Glutamine => D-Glucosamine 6-phosphate. L-Glutamine + D-Fructose 6-phosphate <=> L-Glutamate + D-Glucosamine 6-phosphate (R00768, EC 2.6.1.16). Catalysed by glutamine---fructose-6-phosphate transaminase (isomerizing): DHBDCA_p1763.
- L-Glutamine => 5-Phosphoribosylamine. 5-Phosphoribosylamine + Diphosphate + L-Glutamate <=> L-Glutamine + 5-Phospho-alpha-D-ribose 1-diphosphate + H2O (R01072, EC 2.4.2.14). Catalysed by amidophosphoribosyltransferase: DHBDCA_p2188.
- 2-Oxosuccinamate => Oxaloacetate. 2-Oxosuccinamate + H2O <=> Oxaloacetate + Ammonia (R00348, EC 3.5.1.3). Catalysed by omega-amidase: DHBDCA_p699.
- L-Aspartate <=> Oxaloacetate. L-Aspartate + 2-Oxoglutarate <=> Oxaloacetate + L-Glutamate (R00355, EC 2.6.1.1). Catalysed by aspartate aminotransferase: DHBDCA_p1842; aspartate aminotransferase: DHBDCA_p2754.
- L-Aspartate => Oxaloacetate. L-Aspartate + H2O + Oxygen <=> Oxaloacetate + Ammonia + Hydrogen peroxide (R00357, EC 1.4.3.16). Catalysed by L-aspartate oxidase: DHBDCA_p290.
- L-Aspartate => Fumarate. L-Aspartate <=> Fumarate + Ammonia (R00490, EC 4.3.1.1). Catalysed by aspartate ammonia-lyase: DHBDCA_p1776.
- L-Aspartate <=> L-Asparagine. ATP + L-Aspartate + L-Glutamine + H2O <=> AMP + Diphosphate + L-Asparagine + L-Glutamate (R00578, EC 6.3.5.4). Catalysed by asparagine synthase (glutamine-hydrolysing): DHBDCA_p522.
- L-Aspartate => N6-(1,2-Dicarboxyethyl)-AMP. GTP + IMP + L-Aspartate <=> GDP + Orthophosphate + N6-(1,2-Dicarboxyethyl)-AMP (R01135, EC 6.3.4.4). Catalysed by adenylosuccinate synthase: DHBDCA_p2955.
- N6-(1,2-Dicarboxyethyl)-AMP => Fumarate. N6-(1,2-Dicarboxyethyl)-AMP <=> Fumarate + AMP (R01083, EC 4.3.2.2). Catalysed by adenylosuccinate lyase: DHBDCA_p2190.
- L-Aspartate => N-Carbamoyl-L-aspartate. Carbamoyl phosphate + L-Aspartate <=> Orthophosphate + N-Carbamoyl-L-aspartate (R01397, EC 2.1.3.2). Catalysed by aspartate carbamoyltransferase catalytic subunit: DHBDCA_p1453.
- L-Aspartate => N-(L-Arginino)succinate. ATP + L-Citrulline + L-Aspartate <=> AMP + Diphosphate + N-(L-Arginino)succinate (R01954, EC 6.3.4.5). Catalysed by argininosuccinate synthase: DHBDCA_p1831.
- N-(L-Arginino)succinate => Fumarate. N-(L-Arginino)succinate <=> Fumarate + L-Arginine (R01086, EC 4.3.2.1). Catalysed by argininosuccinate lyase: DHBDCA_p1830.
